One subsystem of The Consensus Genome-Scale Metabolic Model of Yeast (hongzhonglu/digital_cell_course), a genome-scale metabolic model of Saccharomyces cerevisiae S288C: 90 reactions and 4 genes.

1. MIPC synthase, EC 2.-.-.-, 2.4.-.-
   GDP-alpha-D-mannose + inositol-P-ceramide A (C24) => GDP + H+ + mannosylinositol phosphorylceramide A (C24)  (Golgi)
   Genes: (CSG2 and CSH1) or (CSG2 and SUR1)
   Evidence: PMID 12954640, 18296751
   Note: model.S(604,597) curated (PR #222)

2. inositolphosphotransferase (PI (1-16:0, 2-16:1) MIPC-A (C24)), EC 2.-.-.-
   mannosylinositol phosphorylceramide A (C24) [Golgi] + 1-phosphatidyl-1D-myo-inositol (1-16:0, 2-16:1) [Golgi membrane] => inositol phosphomannosylinositol phosphoceramide A (C24) [Golgi] + diglyceride (1-16:0, 2-16:1) [Golgi membrane]
   Genes: IPT1
   Evidence: PMID 18296751, 9368028

3. inositolphosphotransferase (PI (1-16:1, 2-16:1) MIPC-A (C24)), EC 2.-.-.-
   mannosylinositol phosphorylceramide A (C24) [Golgi] + 1-phosphatidyl-1D-myo-inositol (1-16:1, 2-16:1) [Golgi membrane] => inositol phosphomannosylinositol phosphoceramide A (C24) [Golgi] + diglyceride (1-16:1, 2-16:1) [Golgi membrane]
   Genes: IPT1
   Evidence: PMID 18296751, 9368028

4. inositolphosphotransferase (PI (1-18:0, 2-16:1) MIPC-A (C24)), EC 2.-.-.-
   mannosylinositol phosphorylceramide A (C24) [Golgi] + 1-phosphatidyl-1D-myo-inositol (1-18:0, 2-16:1) [Golgi membrane] => inositol phosphomannosylinositol phosphoceramide A (C24) [Golgi] + diglyceride (1-18:0, 2-16:1) [Golgi membrane]
   Genes: IPT1
   Evidence: PMID 18296751, 9368028

5. inositolphosphotransferase (PI (1-18:1, 2-16:1) MIPC-A (C24)), EC 2.-.-.-
   mannosylinositol phosphorylceramide A (C24) [Golgi] + 1-phosphatidyl-1D-myo-inositol (1-18:1, 2-16:1) [Golgi membrane] => inositol phosphomannosylinositol phosphoceramide A (C24) [Golgi] + diglyceride (1-18:1, 2-16:1) [Golgi membrane]
   Genes: IPT1
   Evidence: PMID 18296751, 9368028

6. inositolphosphotransferase (PI (1-16:0, 2-18:1) MIPC-A (C24)), EC 2.-.-.-
   mannosylinositol phosphorylceramide A (C24) [Golgi] + 1-phosphatidyl-1D-myo-inositol (1-16:0, 2-18:1) [Golgi membrane] => inositol phosphomannosylinositol phosphoceramide A (C24) [Golgi] + diglyceride (1-16:0, 2-18:1) [Golgi membrane]
   Genes: IPT1
   Evidence: PMID 18296751, 9368028

7. inositolphosphotransferase (PI (1-16:1, 2-18:1) MIPC-A (C24)), EC 2.-.-.-
   mannosylinositol phosphorylceramide A (C24) [Golgi] + 1-phosphatidyl-1D-myo-inositol (1-16:1, 2-18:1) [Golgi membrane] => inositol phosphomannosylinositol phosphoceramide A (C24) [Golgi] + diglyceride (1-16:1, 2-18:1) [Golgi membrane]
   Genes: IPT1
   Evidence: PMID 18296751, 9368028

8. inositolphosphotransferase (PI (1-18:0, 2-18:1) MIPC-A (C24)), EC 2.-.-.-
   mannosylinositol phosphorylceramide A (C24) [Golgi] + 1-phosphatidyl-1D-myo-inositol (1-18:0, 2-18:1) [Golgi membrane] => inositol phosphomannosylinositol phosphoceramide A (C24) [Golgi] + diglyceride (1-18:0, 2-18:1) [Golgi membrane]
   Genes: IPT1
   Evidence: PMID 18296751, 9368028

9. inositolphosphotransferase (PI (1-18:1, 2-18:1) MIPC-A (C24)), EC 2.-.-.-
   mannosylinositol phosphorylceramide A (C24) [Golgi] + 1-phosphatidyl-1D-myo-inositol (1-18:1, 2-18:1) [Golgi membrane] => inositol phosphomannosylinositol phosphoceramide A (C24) [Golgi] + diglyceride (1-18:1, 2-18:1) [Golgi membrane]
   Genes: IPT1
   Evidence: PMID 18296751, 9368028

10. MIPC synthase, EC 2.-.-.-, 2.4.-.-
   GDP-alpha-D-mannose + inositol-P-ceramide A (C26) => GDP + H+ + mannosylinositol phosphorylceramide A (C26)  (Golgi)
   Genes: (CSG2 and CSH1) or (CSG2 and SUR1)
   Evidence: PMID 12954640, 18296751
   Note: model.S(604,598) curated (PR #222)

11. inositolphosphotransferase (PI (1-16:0, 2-16:1) MIPC-A (C26)), EC 2.-.-.-
   mannosylinositol phosphorylceramide A (C26) [Golgi] + 1-phosphatidyl-1D-myo-inositol (1-16:0, 2-16:1) [Golgi membrane] => inositol phosphomannosylinositol phosphoceramide A (C26) [Golgi] + diglyceride (1-16:0, 2-16:1) [Golgi membrane]
   Genes: IPT1
   Evidence: PMID 18296751, 9368028

12. inositolphosphotransferase (PI (1-16:1, 2-16:1) MIPC-A (C26)), EC 2.-.-.-
   mannosylinositol phosphorylceramide A (C26) [Golgi] + 1-phosphatidyl-1D-myo-inositol (1-16:1, 2-16:1) [Golgi membrane] => inositol phosphomannosylinositol phosphoceramide A (C26) [Golgi] + diglyceride (1-16:1, 2-16:1) [Golgi membrane]
   Genes: IPT1
   Evidence: PMID 18296751, 9368028

13. inositolphosphotransferase (PI (1-18:0, 2-16:1) MIPC-A (C26)), EC 2.-.-.-
   mannosylinositol phosphorylceramide A (C26) [Golgi] + 1-phosphatidyl-1D-myo-inositol (1-18:0, 2-16:1) [Golgi membrane] => inositol phosphomannosylinositol phosphoceramide A (C26) [Golgi] + diglyceride (1-18:0, 2-16:1) [Golgi membrane]
   Genes: IPT1
   Evidence: PMID 18296751, 9368028

14. inositolphosphotransferase (PI (1-18:1, 2-16:1) MIPC-A (C26)), EC 2.-.-.-
   mannosylinositol phosphorylceramide A (C26) [Golgi] + 1-phosphatidyl-1D-myo-inositol (1-18:1, 2-16:1) [Golgi membrane] => inositol phosphomannosylinositol phosphoceramide A (C26) [Golgi] + diglyceride (1-18:1, 2-16:1) [Golgi membrane]
   Genes: IPT1
   Evidence: PMID 18296751, 9368028

15. inositolphosphotransferase (PI (1-16:0, 2-18:1) MIPC-A (C26)), EC 2.-.-.-
   mannosylinositol phosphorylceramide A (C26) [Golgi] + 1-phosphatidyl-1D-myo-inositol (1-16:0, 2-18:1) [Golgi membrane] => inositol phosphomannosylinositol phosphoceramide A (C26) [Golgi] + diglyceride (1-16:0, 2-18:1) [Golgi membrane]
   Genes: IPT1
   Evidence: PMID 18296751, 9368028

16. inositolphosphotransferase (PI (1-16:1, 2-18:1) MIPC-A (C26)), EC 2.-.-.-
   mannosylinositol phosphorylceramide A (C26) [Golgi] + 1-phosphatidyl-1D-myo-inositol (1-16:1, 2-18:1) [Golgi membrane] => inositol phosphomannosylinositol phosphoceramide A (C26) [Golgi] + diglyceride (1-16:1, 2-18:1) [Golgi membrane]
   Genes: IPT1
   Evidence: PMID 18296751, 9368028

17. inositolphosphotransferase (PI (1-18:0, 2-18:1) MIPC-A (C26)), EC 2.-.-.-
   mannosylinositol phosphorylceramide A (C26) [Golgi] + 1-phosphatidyl-1D-myo-inositol (1-18:0, 2-18:1) [Golgi membrane] => inositol phosphomannosylinositol phosphoceramide A (C26) [Golgi] + diglyceride (1-18:0, 2-18:1) [Golgi membrane]
   Genes: IPT1
   Evidence: PMID 18296751, 9368028

18. inositolphosphotransferase (PI (1-18:1, 2-18:1) MIPC-A (C26)), EC 2.-.-.-
   mannosylinositol phosphorylceramide A (C26) [Golgi] + 1-phosphatidyl-1D-myo-inositol (1-18:1, 2-18:1) [Golgi membrane] => inositol phosphomannosylinositol phosphoceramide A (C26) [Golgi] + diglyceride (1-18:1, 2-18:1) [Golgi membrane]
   Genes: IPT1
   Evidence: PMID 18296751, 9368028

19. MIPC synthase, EC 2.-.-.-, 2.4.-.-
   GDP-alpha-D-mannose + inositol-P-ceramide B' (C24) => GDP + H+ + mannosylinositol phosphorylceramide B' (C24)  (Golgi)
   Genes: (CSG2 and CSH1) or (CSG2 and SUR1)
   Evidence: PMID 12954640, 18296751
   Note: model.S(604,599) curated (PR #222)

20. inositolphosphotransferase (PI (1-16:0, 2-16:1) MIPC-B' (C24)), EC 2.-.-.-
   mannosylinositol phosphorylceramide B' (C24) [Golgi] + 1-phosphatidyl-1D-myo-inositol (1-16:0, 2-16:1) [Golgi membrane] => inositol phosphomannosylinositol phosphoceramide B' (C24) [Golgi] + diglyceride (1-16:0, 2-16:1) [Golgi membrane]
   Genes: IPT1
   Evidence: PMID 18296751, 9368028

21. inositolphosphotransferase (PI (1-16:1, 2-16:1) MIPC-B' (C24)), EC 2.-.-.-
   mannosylinositol phosphorylceramide B' (C24) [Golgi] + 1-phosphatidyl-1D-myo-inositol (1-16:1, 2-16:1) [Golgi membrane] => inositol phosphomannosylinositol phosphoceramide B' (C24) [Golgi] + diglyceride (1-16:1, 2-16:1) [Golgi membrane]
   Genes: IPT1
   Evidence: PMID 18296751, 9368028

22. inositolphosphotransferase (PI (1-18:0, 2-16:1) MIPC-B' (C24)), EC 2.-.-.-
   mannosylinositol phosphorylceramide B' (C24) [Golgi] + 1-phosphatidyl-1D-myo-inositol (1-18:0, 2-16:1) [Golgi membrane] => inositol phosphomannosylinositol phosphoceramide B' (C24) [Golgi] + diglyceride (1-18:0, 2-16:1) [Golgi membrane]
   Genes: IPT1
   Evidence: PMID 18296751, 9368028

23. inositolphosphotransferase (PI (1-18:1, 2-16:1) MIPC-B' (C24)), EC 2.-.-.-
   mannosylinositol phosphorylceramide B' (C24) [Golgi] + 1-phosphatidyl-1D-myo-inositol (1-18:1, 2-16:1) [Golgi membrane] => inositol phosphomannosylinositol phosphoceramide B' (C24) [Golgi] + diglyceride (1-18:1, 2-16:1) [Golgi membrane]
   Genes: IPT1
   Evidence: PMID 18296751, 9368028

24. inositolphosphotransferase (PI (1-16:0, 2-18:1) MIPC-B' (C24)), EC 2.-.-.-
   mannosylinositol phosphorylceramide B' (C24) [Golgi] + 1-phosphatidyl-1D-myo-inositol (1-16:0, 2-18:1) [Golgi membrane] => inositol phosphomannosylinositol phosphoceramide B' (C24) [Golgi] + diglyceride (1-16:0, 2-18:1) [Golgi membrane]
   Genes: IPT1
   Evidence: PMID 18296751, 9368028

25. inositolphosphotransferase (PI (1-16:1, 2-18:1) MIPC-B' (C24)), EC 2.-.-.-
   mannosylinositol phosphorylceramide B' (C24) [Golgi] + 1-phosphatidyl-1D-myo-inositol (1-16:1, 2-18:1) [Golgi membrane] => inositol phosphomannosylinositol phosphoceramide B' (C24) [Golgi] + diglyceride (1-16:1, 2-18:1) [Golgi membrane]
   Genes: IPT1
   Evidence: PMID 18296751, 9368028

26. inositolphosphotransferase (PI (1-18:0, 2-18:1) MIPC-B' (C24)), EC 2.-.-.-
   mannosylinositol phosphorylceramide B' (C24) [Golgi] + 1-phosphatidyl-1D-myo-inositol (1-18:0, 2-18:1) [Golgi membrane] => inositol phosphomannosylinositol phosphoceramide B' (C24) [Golgi] + diglyceride (1-18:0, 2-18:1) [Golgi membrane]
   Genes: IPT1
   Evidence: PMID 18296751, 9368028

27. inositolphosphotransferase (PI (1-18:1, 2-18:1) MIPC-B' (C24)), EC 2.-.-.-
   mannosylinositol phosphorylceramide B' (C24) [Golgi] + 1-phosphatidyl-1D-myo-inositol (1-18:1, 2-18:1) [Golgi membrane] => inositol phosphomannosylinositol phosphoceramide B' (C24) [Golgi] + diglyceride (1-18:1, 2-18:1) [Golgi membrane]
   Genes: IPT1
   Evidence: PMID 18296751, 9368028

28. MIPC synthase, EC 2.-.-.-, 2.4.-.-
   GDP-alpha-D-mannose + inositol-P-ceramide B' (C26) => GDP + H+ + mannosylinositol phosphorylceramide B' (C26)  (Golgi)
   Genes: (CSG2 and CSH1) or (CSG2 and SUR1)
   Evidence: PMID 12954640, 18296751
   Note: model.S(604,600) curated (PR #222)

29. inositolphosphotransferase (PI (1-16:0, 2-16:1) MIPC-B' (C26)), EC 2.-.-.-
   mannosylinositol phosphorylceramide B' (C26) [Golgi] + 1-phosphatidyl-1D-myo-inositol (1-16:0, 2-16:1) [Golgi membrane] => inositol phosphomannosylinositol phosphoceramide B' (C26) [Golgi] + diglyceride (1-16:0, 2-16:1) [Golgi membrane]
   Genes: IPT1
   Evidence: PMID 18296751, 9368028

30. inositolphosphotransferase (PI (1-16:1, 2-16:1) MIPC-B' (C26)), EC 2.-.-.-
   mannosylinositol phosphorylceramide B' (C26) [Golgi] + 1-phosphatidyl-1D-myo-inositol (1-16:1, 2-16:1) [Golgi membrane] => inositol phosphomannosylinositol phosphoceramide B' (C26) [Golgi] + diglyceride (1-16:1, 2-16:1) [Golgi membrane]
   Genes: IPT1
   Evidence: PMID 18296751, 9368028

31. inositolphosphotransferase (PI (1-18:0, 2-16:1) MIPC-B' (C26)), EC 2.-.-.-
   mannosylinositol phosphorylceramide B' (C26) [Golgi] + 1-phosphatidyl-1D-myo-inositol (1-18:0, 2-16:1) [Golgi membrane] => inositol phosphomannosylinositol phosphoceramide B' (C26) [Golgi] + diglyceride (1-18:0, 2-16:1) [Golgi membrane]
   Genes: IPT1
   Evidence: PMID 18296751, 9368028

32. inositolphosphotransferase (PI (1-18:1, 2-16:1) MIPC-B' (C26)), EC 2.-.-.-
   mannosylinositol phosphorylceramide B' (C26) [Golgi] + 1-phosphatidyl-1D-myo-inositol (1-18:1, 2-16:1) [Golgi membrane] => inositol phosphomannosylinositol phosphoceramide B' (C26) [Golgi] + diglyceride (1-18:1, 2-16:1) [Golgi membrane]
   Genes: IPT1
   Evidence: PMID 18296751, 9368028

33. inositolphosphotransferase (PI (1-16:0, 2-18:1) MIPC-B' (C26)), EC 2.-.-.-
   mannosylinositol phosphorylceramide B' (C26) [Golgi] + 1-phosphatidyl-1D-myo-inositol (1-16:0, 2-18:1) [Golgi membrane] => inositol phosphomannosylinositol phosphoceramide B' (C26) [Golgi] + diglyceride (1-16:0, 2-18:1) [Golgi membrane]
   Genes: IPT1
   Evidence: PMID 18296751, 9368028

34. inositolphosphotransferase (PI (1-16:1, 2-18:1) MIPC-B' (C26)), EC 2.-.-.-
   mannosylinositol phosphorylceramide B' (C26) [Golgi] + 1-phosphatidyl-1D-myo-inositol (1-16:1, 2-18:1) [Golgi membrane] => inositol phosphomannosylinositol phosphoceramide B' (C26) [Golgi] + diglyceride (1-16:1, 2-18:1) [Golgi membrane]
   Genes: IPT1
   Evidence: PMID 18296751, 9368028

35. inositolphosphotransferase (PI (1-18:0, 2-18:1) MIPC-B' (C26)), EC 2.-.-.-
   mannosylinositol phosphorylceramide B' (C26) [Golgi] + 1-phosphatidyl-1D-myo-inositol (1-18:0, 2-18:1) [Golgi membrane] => inositol phosphomannosylinositol phosphoceramide B' (C26) [Golgi] + diglyceride (1-18:0, 2-18:1) [Golgi membrane]
   Genes: IPT1
   Evidence: PMID 18296751, 9368028

36. inositolphosphotransferase (PI (1-18:1, 2-18:1) MIPC-B' (C26)), EC 2.-.-.-
   mannosylinositol phosphorylceramide B' (C26) [Golgi] + 1-phosphatidyl-1D-myo-inositol (1-18:1, 2-18:1) [Golgi membrane] => inositol phosphomannosylinositol phosphoceramide B' (C26) [Golgi] + diglyceride (1-18:1, 2-18:1) [Golgi membrane]
   Genes: IPT1
   Evidence: PMID 18296751, 9368028

37. MIPC synthase, EC 2.-.-.-, 2.4.-.-
   GDP-alpha-D-mannose + inositol-P-ceramide B (C24) => GDP + H+ + mannosylinositol phosphorylceramide B (C24)  (Golgi)
   Genes: (CSG2 and CSH1) or (CSG2 and SUR1)
   Evidence: PMID 12954640, 18296751
   Note: model.S(604,601) curated (PR #222)

38. inositolphosphotransferase (PI (1-16:0, 2-16:1) MIPC-B (C24)), EC 2.-.-.-
   mannosylinositol phosphorylceramide B (C24) [Golgi] + 1-phosphatidyl-1D-myo-inositol (1-16:0, 2-16:1) [Golgi membrane] => inositol phosphomannosylinositol phosphoceramide B (C24) [Golgi] + diglyceride (1-16:0, 2-16:1) [Golgi membrane]
   Genes: IPT1
   Evidence: PMID 18296751, 9368028

39. inositolphosphotransferase (PI (1-16:1, 2-16:1) MIPC-B (C24)), EC 2.-.-.-
   mannosylinositol phosphorylceramide B (C24) [Golgi] + 1-phosphatidyl-1D-myo-inositol (1-16:1, 2-16:1) [Golgi membrane] => inositol phosphomannosylinositol phosphoceramide B (C24) [Golgi] + diglyceride (1-16:1, 2-16:1) [Golgi membrane]
   Genes: IPT1
   Evidence: PMID 18296751, 9368028

40. inositolphosphotransferase (PI (1-18:0, 2-16:1) MIPC-B (C24)), EC 2.-.-.-
   mannosylinositol phosphorylceramide B (C24) [Golgi] + 1-phosphatidyl-1D-myo-inositol (1-18:0, 2-16:1) [Golgi membrane] => inositol phosphomannosylinositol phosphoceramide B (C24) [Golgi] + diglyceride (1-18:0, 2-16:1) [Golgi membrane]
   Genes: IPT1
   Evidence: PMID 18296751, 9368028

41. inositolphosphotransferase (PI (1-18:1, 2-16:1) MIPC-B (C24)), EC 2.-.-.-
   mannosylinositol phosphorylceramide B (C24) [Golgi] + 1-phosphatidyl-1D-myo-inositol (1-18:1, 2-16:1) [Golgi membrane] => inositol phosphomannosylinositol phosphoceramide B (C24) [Golgi] + diglyceride (1-18:1, 2-16:1) [Golgi membrane]
   Genes: IPT1
   Evidence: PMID 18296751, 9368028

42. inositolphosphotransferase (PI (1-16:0, 2-18:1) MIPC-B (C24)), EC 2.-.-.-
   mannosylinositol phosphorylceramide B (C24) [Golgi] + 1-phosphatidyl-1D-myo-inositol (1-16:0, 2-18:1) [Golgi membrane] => inositol phosphomannosylinositol phosphoceramide B (C24) [Golgi] + diglyceride (1-16:0, 2-18:1) [Golgi membrane]
   Genes: IPT1
   Evidence: PMID 18296751, 9368028

43. inositolphosphotransferase (PI (1-16:1, 2-18:1) MIPC-B (C24)), EC 2.-.-.-
   mannosylinositol phosphorylceramide B (C24) [Golgi] + 1-phosphatidyl-1D-myo-inositol (1-16:1, 2-18:1) [Golgi membrane] => inositol phosphomannosylinositol phosphoceramide B (C24) [Golgi] + diglyceride (1-16:1, 2-18:1) [Golgi membrane]
   Genes: IPT1
   Evidence: PMID 18296751, 9368028

44. inositolphosphotransferase (PI (1-18:0, 2-18:1) MIPC-B (C24)), EC 2.-.-.-
   mannosylinositol phosphorylceramide B (C24) [Golgi] + 1-phosphatidyl-1D-myo-inositol (1-18:0, 2-18:1) [Golgi membrane] => inositol phosphomannosylinositol phosphoceramide B (C24) [Golgi] + diglyceride (1-18:0, 2-18:1) [Golgi membrane]
   Genes: IPT1
   Evidence: PMID 18296751, 9368028

45. inositolphosphotransferase (PI (1-18:1, 2-18:1) MIPC-B (C24)), EC 2.-.-.-
   mannosylinositol phosphorylceramide B (C24) [Golgi] + 1-phosphatidyl-1D-myo-inositol (1-18:1, 2-18:1) [Golgi membrane] => inositol phosphomannosylinositol phosphoceramide B (C24) [Golgi] + diglyceride (1-18:1, 2-18:1) [Golgi membrane]
   Genes: IPT1
   Evidence: PMID 18296751, 9368028

46. MIPC synthase, EC 2.-.-.-, 2.4.-.-
   GDP-alpha-D-mannose + inositol-P-ceramide B (C26) => GDP + H+ + mannosylinositol phosphorylceramide B (C26)  (Golgi)
   Genes: (CSG2 and CSH1) or (CSG2 and SUR1)
   Evidence: PMID 12954640, 18296751
   Note: model.S(604,602) curated (PR #222)

47. inositolphosphotransferase (PI (1-16:0, 2-16:1) MIPC-B (C26)), EC 2.-.-.-
   mannosylinositol phosphorylceramide B (C26) [Golgi] + 1-phosphatidyl-1D-myo-inositol (1-16:0, 2-16:1) [Golgi membrane] => inositol phosphomannosylinositol phosphoceramide B (C26) [Golgi] + diglyceride (1-16:0, 2-16:1) [Golgi membrane]
   Genes: IPT1
   Evidence: PMID 18296751, 9368028

48. inositolphosphotransferase (PI (1-16:1, 2-16:1) MIPC-B (C26)), EC 2.-.-.-
   mannosylinositol phosphorylceramide B (C26) [Golgi] + 1-phosphatidyl-1D-myo-inositol (1-16:1, 2-16:1) [Golgi membrane] => inositol phosphomannosylinositol phosphoceramide B (C26) [Golgi] + diglyceride (1-16:1, 2-16:1) [Golgi membrane]
   Genes: IPT1
   Evidence: PMID 18296751, 9368028

49. inositolphosphotransferase (PI (1-18:0, 2-16:1) MIPC-B (C26)), EC 2.-.-.-
   mannosylinositol phosphorylceramide B (C26) [Golgi] + 1-phosphatidyl-1D-myo-inositol (1-18:0, 2-16:1) [Golgi membrane] => inositol phosphomannosylinositol phosphoceramide B (C26) [Golgi] + diglyceride (1-18:0, 2-16:1) [Golgi membrane]
   Genes: IPT1
   Evidence: PMID 18296751, 9368028

50. inositolphosphotransferase (PI (1-18:1, 2-16:1) MIPC-B (C26)), EC 2.-.-.-
   mannosylinositol phosphorylceramide B (C26) [Golgi] + 1-phosphatidyl-1D-myo-inositol (1-18:1, 2-16:1) [Golgi membrane] => inositol phosphomannosylinositol phosphoceramide B (C26) [Golgi] + diglyceride (1-18:1, 2-16:1) [Golgi membrane]
   Genes: IPT1
   Evidence: PMID 18296751, 9368028

51. inositolphosphotransferase (PI (1-16:0, 2-18:1) MIPC-B (C26)), EC 2.-.-.-
   mannosylinositol phosphorylceramide B (C26) [Golgi] + 1-phosphatidyl-1D-myo-inositol (1-16:0, 2-18:1) [Golgi membrane] => inositol phosphomannosylinositol phosphoceramide B (C26) [Golgi] + diglyceride (1-16:0, 2-18:1) [Golgi membrane]
   Genes: IPT1
   Evidence: PMID 18296751, 9368028

52. inositolphosphotransferase (PI (1-16:1, 2-18:1) MIPC-B (C26)), EC 2.-.-.-
   mannosylinositol phosphorylceramide B (C26) [Golgi] + 1-phosphatidyl-1D-myo-inositol (1-16:1, 2-18:1) [Golgi membrane] => inositol phosphomannosylinositol phosphoceramide B (C26) [Golgi] + diglyceride (1-16:1, 2-18:1) [Golgi membrane]
   Genes: IPT1
   Evidence: PMID 18296751, 9368028

53. inositolphosphotransferase (PI (1-18:0, 2-18:1) MIPC-B (C26)), EC 2.-.-.-
   mannosylinositol phosphorylceramide B (C26) [Golgi] + 1-phosphatidyl-1D-myo-inositol (1-18:0, 2-18:1) [Golgi membrane] => inositol phosphomannosylinositol phosphoceramide B (C26) [Golgi] + diglyceride (1-18:0, 2-18:1) [Golgi membrane]
   Genes: IPT1
   Evidence: PMID 18296751, 9368028

54. inositolphosphotransferase (PI (1-18:1, 2-18:1) MIPC-B (C26)), EC 2.-.-.-
   mannosylinositol phosphorylceramide B (C26) [Golgi] + 1-phosphatidyl-1D-myo-inositol (1-18:1, 2-18:1) [Golgi membrane] => inositol phosphomannosylinositol phosphoceramide B (C26) [Golgi] + diglyceride (1-18:1, 2-18:1) [Golgi membrane]
   Genes: IPT1
   Evidence: PMID 18296751, 9368028

55. MIPC synthase, EC 2.-.-.-, 2.4.-.-
   GDP-alpha-D-mannose + inositol-P-ceramide C (C24) => GDP + H+ + mannosylinositol phosphorylceramide C (C24)  (Golgi)
   Genes: (CSG2 and CSH1) or (CSG2 and SUR1)
   Evidence: PMID 12954640, 18296751
   Note: model.S(604,603) curated (PR #222)

56. inositolphosphotransferase (PI (1-16:0, 2-16:1) MIPC-C (C24)), EC 2.-.-.-
   mannosylinositol phosphorylceramide C (C24) [Golgi] + 1-phosphatidyl-1D-myo-inositol (1-16:0, 2-16:1) [Golgi membrane] => inositol phosphomannosylinositol phosphoceramide C (C24) [Golgi] + diglyceride (1-16:0, 2-16:1) [Golgi membrane]
   Genes: IPT1
   Evidence: PMID 18296751, 9368028

57. inositolphosphotransferase (PI (1-16:1, 2-16:1) MIPC-C (C24)), EC 2.-.-.-
   mannosylinositol phosphorylceramide C (C24) [Golgi] + 1-phosphatidyl-1D-myo-inositol (1-16:1, 2-16:1) [Golgi membrane] => inositol phosphomannosylinositol phosphoceramide C (C24) [Golgi] + diglyceride (1-16:1, 2-16:1) [Golgi membrane]
   Genes: IPT1
   Evidence: PMID 18296751, 9368028

58. inositolphosphotransferase (PI (1-18:0, 2-16:1) MIPC-C (C24)), EC 2.-.-.-
   mannosylinositol phosphorylceramide C (C24) [Golgi] + 1-phosphatidyl-1D-myo-inositol (1-18:0, 2-16:1) [Golgi membrane] => inositol phosphomannosylinositol phosphoceramide C (C24) [Golgi] + diglyceride (1-18:0, 2-16:1) [Golgi membrane]
   Genes: IPT1
   Evidence: PMID 18296751, 9368028

59. inositolphosphotransferase (PI (1-18:1, 2-16:1) MIPC-C (C24)), EC 2.-.-.-
   mannosylinositol phosphorylceramide C (C24) [Golgi] + 1-phosphatidyl-1D-myo-inositol (1-18:1, 2-16:1) [Golgi membrane] => inositol phosphomannosylinositol phosphoceramide C (C24) [Golgi] + diglyceride (1-18:1, 2-16:1) [Golgi membrane]
   Genes: IPT1
   Evidence: PMID 18296751, 9368028

60. inositolphosphotransferase (PI (1-16:0, 2-18:1) MIPC-C (C24)), EC 2.-.-.-
   mannosylinositol phosphorylceramide C (C24) [Golgi] + 1-phosphatidyl-1D-myo-inositol (1-16:0, 2-18:1) [Golgi membrane] => inositol phosphomannosylinositol phosphoceramide C (C24) [Golgi] + diglyceride (1-16:0, 2-18:1) [Golgi membrane]
   Genes: IPT1
   Evidence: PMID 18296751, 9368028

61. inositolphosphotransferase (PI (1-16:1, 2-18:1) MIPC-C (C24)), EC 2.-.-.-
   mannosylinositol phosphorylceramide C (C24) [Golgi] + 1-phosphatidyl-1D-myo-inositol (1-16:1, 2-18:1) [Golgi membrane] => inositol phosphomannosylinositol phosphoceramide C (C24) [Golgi] + diglyceride (1-16:1, 2-18:1) [Golgi membrane]
   Genes: IPT1
   Evidence: PMID 18296751, 9368028

62. inositolphosphotransferase (PI (1-18:0, 2-18:1) MIPC-C (C24)), EC 2.-.-.-
   mannosylinositol phosphorylceramide C (C24) [Golgi] + 1-phosphatidyl-1D-myo-inositol (1-18:0, 2-18:1) [Golgi membrane] => inositol phosphomannosylinositol phosphoceramide C (C24) [Golgi] + diglyceride (1-18:0, 2-18:1) [Golgi membrane]
   Genes: IPT1
   Evidence: PMID 18296751, 9368028

63. inositolphosphotransferase (PI (1-18:1, 2-18:1) MIPC-C (C24)), EC 2.-.-.-
   mannosylinositol phosphorylceramide C (C24) [Golgi] + 1-phosphatidyl-1D-myo-inositol (1-18:1, 2-18:1) [Golgi membrane] => inositol phosphomannosylinositol phosphoceramide C (C24) [Golgi] + diglyceride (1-18:1, 2-18:1) [Golgi membrane]
   Genes: IPT1
   Evidence: PMID 18296751, 9368028

64. MIPC synthase, EC 2.-.-.-, 2.4.-.-
   GDP-alpha-D-mannose + inositol-P-ceramide C (C26) => GDP + H+ + mannosylinositol phosphorylceramide C (C26)  (Golgi)
   Genes: (CSG2 and CSH1) or (CSG2 and SUR1)
   Evidence: PMID 12954640, 18296751
   Note: model.S(604,604) curated (PR #222)

65. inositolphosphotransferase (PI (1-16:0, 2-16:1) MIPC-C (C26)), EC 2.-.-.-
   mannosylinositol phosphorylceramide C (C26) [Golgi] + 1-phosphatidyl-1D-myo-inositol (1-16:0, 2-16:1) [Golgi membrane] => inositol phosphomannosylinositol phosphoceramide C (C26) [Golgi] + diglyceride (1-16:0, 2-16:1) [Golgi membrane]
   Genes: IPT1
   Evidence: PMID 18296751, 9368028

66. inositolphosphotransferase (PI (1-16:1, 2-16:1) MIPC-C (C26)), EC 2.-.-.-
   mannosylinositol phosphorylceramide C (C26) [Golgi] + 1-phosphatidyl-1D-myo-inositol (1-16:1, 2-16:1) [Golgi membrane] => inositol phosphomannosylinositol phosphoceramide C (C26) [Golgi] + diglyceride (1-16:1, 2-16:1) [Golgi membrane]
   Genes: IPT1
   Evidence: PMID 18296751, 9368028

67. inositolphosphotransferase (PI (1-18:0, 2-16:1) MIPC-C (C26)), EC 2.-.-.-
   mannosylinositol phosphorylceramide C (C26) [Golgi] + 1-phosphatidyl-1D-myo-inositol (1-18:0, 2-16:1) [Golgi membrane] => inositol phosphomannosylinositol phosphoceramide C (C26) [Golgi] + diglyceride (1-18:0, 2-16:1) [Golgi membrane]
   Genes: IPT1
   Evidence: PMID 18296751, 9368028

68. inositolphosphotransferase (PI (1-18:1, 2-16:1) MIPC-C (C26)), EC 2.-.-.-
   mannosylinositol phosphorylceramide C (C26) [Golgi] + 1-phosphatidyl-1D-myo-inositol (1-18:1, 2-16:1) [Golgi membrane] => inositol phosphomannosylinositol phosphoceramide C (C26) [Golgi] + diglyceride (1-18:1, 2-16:1) [Golgi membrane]
   Genes: IPT1
   Evidence: PMID 18296751, 9368028

69. inositolphosphotransferase (PI (1-16:0, 2-18:1) MIPC-C (C26)), EC 2.-.-.-
   mannosylinositol phosphorylceramide C (C26) [Golgi] + 1-phosphatidyl-1D-myo-inositol (1-16:0, 2-18:1) [Golgi membrane] => inositol phosphomannosylinositol phosphoceramide C (C26) [Golgi] + diglyceride (1-16:0, 2-18:1) [Golgi membrane]
   Genes: IPT1
   Evidence: PMID 18296751, 9368028

70. inositolphosphotransferase (PI (1-16:1, 2-18:1) MIPC-C (C26)), EC 2.-.-.-
   mannosylinositol phosphorylceramide C (C26) [Golgi] + 1-phosphatidyl-1D-myo-inositol (1-16:1, 2-18:1) [Golgi membrane] => inositol phosphomannosylinositol phosphoceramide C (C26) [Golgi] + diglyceride (1-16:1, 2-18:1) [Golgi membrane]
   Genes: IPT1
   Evidence: PMID 18296751, 9368028

71. inositolphosphotransferase (PI (1-18:0, 2-18:1) MIPC-C (C26)), EC 2.-.-.-
   mannosylinositol phosphorylceramide C (C26) [Golgi] + 1-phosphatidyl-1D-myo-inositol (1-18:0, 2-18:1) [Golgi membrane] => inositol phosphomannosylinositol phosphoceramide C (C26) [Golgi] + diglyceride (1-18:0, 2-18:1) [Golgi membrane]
   Genes: IPT1
   Evidence: PMID 18296751, 9368028

72. inositolphosphotransferase (PI (1-18:1, 2-18:1) MIPC-C (C26)), EC 2.-.-.-
   mannosylinositol phosphorylceramide C (C26) [Golgi] + 1-phosphatidyl-1D-myo-inositol (1-18:1, 2-18:1) [Golgi membrane] => inositol phosphomannosylinositol phosphoceramide C (C26) [Golgi] + diglyceride (1-18:1, 2-18:1) [Golgi membrane]
   Genes: IPT1
   Evidence: PMID 18296751, 9368028

73. MIPC synthase, EC 2.-.-.-, 2.4.-.-
   GDP-alpha-D-mannose + inositol-P-ceramide D (C24) => GDP + H+ + mannosylinositol phosphorylceramide D (C24)  (Golgi)
   Genes: (CSG2 and CSH1) or (CSG2 and SUR1)
   Evidence: PMID 12954640, 18296751
   Note: model.S(604,605) curated (PR #222)

74. inositolphosphotransferase (PI (1-16:0, 2-16:1) MIPC-D (C24)), EC 2.-.-.-
   mannosylinositol phosphorylceramide D (C24) [Golgi] + 1-phosphatidyl-1D-myo-inositol (1-16:0, 2-16:1) [Golgi membrane] => inositol phosphomannosylinositol phosphoceramide D (C24) [Golgi] + diglyceride (1-16:0, 2-16:1) [Golgi membrane]
   Genes: IPT1
   Evidence: PMID 18296751, 9368028

75. inositolphosphotransferase (PI (1-16:1, 2-16:1) MIPC-D (C24)), EC 2.-.-.-
   mannosylinositol phosphorylceramide D (C24) [Golgi] + 1-phosphatidyl-1D-myo-inositol (1-16:1, 2-16:1) [Golgi membrane] => inositol phosphomannosylinositol phosphoceramide D (C24) [Golgi] + diglyceride (1-16:1, 2-16:1) [Golgi membrane]
   Genes: IPT1
   Evidence: PMID 18296751, 9368028

76. inositolphosphotransferase (PI (1-18:0, 2-16:1) MIPC-D (C24)), EC 2.-.-.-
   mannosylinositol phosphorylceramide D (C24) [Golgi] + 1-phosphatidyl-1D-myo-inositol (1-18:0, 2-16:1) [Golgi membrane] => inositol phosphomannosylinositol phosphoceramide D (C24) [Golgi] + diglyceride (1-18:0, 2-16:1) [Golgi membrane]
   Genes: IPT1
   Evidence: PMID 18296751, 9368028

77. inositolphosphotransferase (PI (1-18:1, 2-16:1) MIPC-D (C24)), EC 2.-.-.-
   mannosylinositol phosphorylceramide D (C24) [Golgi] + 1-phosphatidyl-1D-myo-inositol (1-18:1, 2-16:1) [Golgi membrane] => inositol phosphomannosylinositol phosphoceramide D (C24) [Golgi] + diglyceride (1-18:1, 2-16:1) [Golgi membrane]
   Genes: IPT1
   Evidence: PMID 18296751, 9368028

78. inositolphosphotransferase (PI (1-16:0, 2-18:1) MIPC-D (C24)), EC 2.-.-.-
   mannosylinositol phosphorylceramide D (C24) [Golgi] + 1-phosphatidyl-1D-myo-inositol (1-16:0, 2-18:1) [Golgi membrane] => inositol phosphomannosylinositol phosphoceramide D (C24) [Golgi] + diglyceride (1-16:0, 2-18:1) [Golgi membrane]
   Genes: IPT1
   Evidence: PMID 18296751, 9368028

79. inositolphosphotransferase (PI (1-16:1, 2-18:1) MIPC-D (C24)), EC 2.-.-.-
   mannosylinositol phosphorylceramide D (C24) [Golgi] + 1-phosphatidyl-1D-myo-inositol (1-16:1, 2-18:1) [Golgi membrane] => inositol phosphomannosylinositol phosphoceramide D (C24) [Golgi] + diglyceride (1-16:1, 2-18:1) [Golgi membrane]
   Genes: IPT1
   Evidence: PMID 18296751, 9368028

80. inositolphosphotransferase (PI (1-18:0, 2-18:1) MIPC-D (C24)), EC 2.-.-.-
   mannosylinositol phosphorylceramide D (C24) [Golgi] + 1-phosphatidyl-1D-myo-inositol (1-18:0, 2-18:1) [Golgi membrane] => inositol phosphomannosylinositol phosphoceramide D (C24) [Golgi] + diglyceride (1-18:0, 2-18:1) [Golgi membrane]
   Genes: IPT1
   Evidence: PMID 18296751, 9368028

81. inositolphosphotransferase (PI (1-18:1, 2-18:1) MIPC-D (C24)), EC 2.-.-.-
   mannosylinositol phosphorylceramide D (C24) [Golgi] + 1-phosphatidyl-1D-myo-inositol (1-18:1, 2-18:1) [Golgi membrane] => inositol phosphomannosylinositol phosphoceramide D (C24) [Golgi] + diglyceride (1-18:1, 2-18:1) [Golgi membrane]
   Genes: IPT1
   Evidence: PMID 18296751, 9368028

82. MIPC synthase, EC 2.-.-.-, 2.4.-.-
   GDP-alpha-D-mannose + inositol-P-ceramide D (C26) => GDP + H+ + mannosylinositol phosphorylceramide D (C26)  (Golgi)
   Genes: (CSG2 and CSH1) or (CSG2 and SUR1)
   Evidence: PMID 12954640, 18296751
   Note: model.S(604,606) curated (PR #222)

83. inositolphosphotransferase (PI (1-16:0, 2-16:1) MIPC-D (C26)), EC 2.-.-.-
   mannosylinositol phosphorylceramide D (C26) [Golgi] + 1-phosphatidyl-1D-myo-inositol (1-16:0, 2-16:1) [Golgi membrane] => inositol phosphomannosylinositol phosphoceramide D (C26) [Golgi] + diglyceride (1-16:0, 2-16:1) [Golgi membrane]
   Genes: IPT1
   Evidence: PMID 18296751, 9368028

84. inositolphosphotransferase (PI (1-16:1, 2-16:1) MIPC-D (C26)), EC 2.-.-.-
   mannosylinositol phosphorylceramide D (C26) [Golgi] + 1-phosphatidyl-1D-myo-inositol (1-16:1, 2-16:1) [Golgi membrane] => inositol phosphomannosylinositol phosphoceramide D (C26) [Golgi] + diglyceride (1-16:1, 2-16:1) [Golgi membrane]
   Genes: IPT1
   Evidence: PMID 18296751, 9368028

85. inositolphosphotransferase (PI (1-18:0, 2-16:1) MIPC-D (C26)), EC 2.-.-.-
   mannosylinositol phosphorylceramide D (C26) [Golgi] + 1-phosphatidyl-1D-myo-inositol (1-18:0, 2-16:1) [Golgi membrane] => inositol phosphomannosylinositol phosphoceramide D (C26) [Golgi] + diglyceride (1-18:0, 2-16:1) [Golgi membrane]
   Genes: IPT1
   Evidence: PMID 18296751, 9368028

86. inositolphosphotransferase (PI (1-18:1, 2-16:1) MIPC-D (C26)), EC 2.-.-.-
   mannosylinositol phosphorylceramide D (C26) [Golgi] + 1-phosphatidyl-1D-myo-inositol (1-18:1, 2-16:1) [Golgi membrane] => inositol phosphomannosylinositol phosphoceramide D (C26) [Golgi] + diglyceride (1-18:1, 2-16:1) [Golgi membrane]
   Genes: IPT1
   Evidence: PMID 18296751, 9368028

87. inositolphosphotransferase (PI (1-16:0, 2-18:1) MIPC-D (C26)), EC 2.-.-.-
   mannosylinositol phosphorylceramide D (C26) [Golgi] + 1-phosphatidyl-1D-myo-inositol (1-16:0, 2-18:1) [Golgi membrane] => inositol phosphomannosylinositol phosphoceramide D (C26) [Golgi] + diglyceride (1-16:0, 2-18:1) [Golgi membrane]
   Genes: IPT1
   Evidence: PMID 18296751, 9368028

88. inositolphosphotransferase (PI (1-16:1, 2-18:1) MIPC-D (C26)), EC 2.-.-.-
   mannosylinositol phosphorylceramide D (C26) [Golgi] + 1-phosphatidyl-1D-myo-inositol (1-16:1, 2-18:1) [Golgi membrane] => inositol phosphomannosylinositol phosphoceramide D (C26) [Golgi] + diglyceride (1-16:1, 2-18:1) [Golgi membrane]
   Genes: IPT1
   Evidence: PMID 18296751, 9368028

89. inositolphosphotransferase (PI (1-18:0, 2-18:1) MIPC-D (C26)), EC 2.-.-.-
   mannosylinositol phosphorylceramide D (C26) [Golgi] + 1-phosphatidyl-1D-myo-inositol (1-18:0, 2-18:1) [Golgi membrane] => inositol phosphomannosylinositol phosphoceramide D (C26) [Golgi] + diglyceride (1-18:0, 2-18:1) [Golgi membrane]
   Genes: IPT1
   Evidence: PMID 18296751, 9368028

90. inositolphosphotransferase (PI (1-18:1, 2-18:1) MIPC-D (C26)), EC 2.-.-.-
   mannosylinositol phosphorylceramide D (C26) [Golgi] + 1-phosphatidyl-1D-myo-inositol (1-18:1, 2-18:1) [Golgi membrane] => inositol phosphomannosylinositol phosphoceramide D (C26) [Golgi] + diglyceride (1-18:1, 2-18:1) [Golgi membrane]
   Genes: IPT1
   Evidence: PMID 18296751, 9368028

Genes: CSG2, CSH1, SUR1, IPT1

Subsystem: Sphingoglycolipid metabolism